224914.11 (emmamglass/ProbioticsAndWomensHealth): Cyanoamino acid metabolism
Organism: Brucella melitensis bv. 1 str. 16M
5 reactions and 4 genes.
The model file names no subsystems; reactions are grouped by the subsystem or pathway that their identifiers have in BiGG, VMH, KEGG or MetaCyc, so a group may be only a fragment of its pathway.
The model names genes by KEGG entries, such as noa:BKM31_32915. These are probably homologs, not this organism's own genes.

- H2O + (R)-Prunasin <-> Mandelonitrile + ALPHA-D-GLUCOSE in the cytosol. (R)-Prunasin beta-D-glucohydrolase (EC 3.2.1.118), encoded by noa:BKM31_32915 or lxy:O159_27230.
- (R)-Prunasin + ALPHA-D-GLUCOSE <-> (R)-Amygdalin + H2O in the cytosol. amygdalin beta-glucosidase (EC 3.2.1.117), encoded by noa:BKM31_32915 or lxy:O159_27230.
- L-3-Cyanoalanine + L-Glutamate <-> gamma-Glutamyl-beta-cyanoalanine + H2O in the cytosol. (5-Glutamyl)-peptide:amino-acid 5-glutamyltransferase (EC 2.3.2.2), encoded by roo:G5S37_31785.
- alpha-Aminopropiononitrile + 2 H2O + H+ <-> NH3 + D-Alanine in the cytosol. alpha-Aminopropiononitrile aminohydrolase (EC 3.5.5.1), encoded by pse:NH8B_1273.
- 4-Amino-4-cyanobutanoic acid + 2 H2O <-> NH3 + D-Glutamate in the cytosol. gamma-Amino-gamma-cyanobutanoate aminohydrolase (EC 3.5.5.1), encoded by pse:NH8B_1273.

Genes: noa:BKM31_32915, lxy:O159_27230, roo:G5S37_31785, pse:NH8B_1273